EMBL GEMs Fulvimarina pelagi HTCC2506: Alternate Carbon Metabolism
Organism: Fulvimarina pelagi HTCC2506
100 reactions and 79 genes.
The model file names no subsystems; reactions are grouped by the subsystem or pathway that their identifiers have in BiGG, VMH, KEGG or MetaCyc, so a group may be only a fragment of its pathway.

1. S-Propane-1,2-diol facilitated transport (12PPDt)
   (S)-Propane-1,2-diol [extracellular space] <=> (S)-Propane-1,2-diol [cytosol]

2. Lacaldehyde reductase (S-propane-1,2-diol forming) (LCARS), EC 1.1.1.77
   H+ + L-Lactaldehyde + NADH <=> (S)-Propane-1,2-diol + NAD+  (cytosol)
   Genes: WP_081448319.1

3. 2-dehydro-D-gluconate reductase (NADH) (2DGLCNRx)
   H+ + NADH + 2-Dehydro-D-gluconate => D-Gluconate + NAD+  (cytosol)
   Genes: WP_007065329.1

4. 5-dehydro-D-gluconate reductase (5DGLCNR), EC 1.1.1.69
   5-Dehydro-D-gluconate + H+ + NADPH <=> D-Gluconate + NADP+  (cytosol)
   Genes: WP_007067072.1

5. 2-dehydro-D-gluconate reductase (NADPH) (2DGLCNRy), EC 1.1.1.215
   H+ + NADPH + 2-Dehydro-D-gluconate => D-Gluconate + NADP+  (cytosol)
   Genes: WP_007065329.1

6. 2hh24dd hydratase (2HH24DDH1)
   H2O + 2-Hydroxyhepta-2-4-dienedioate => 2,4-Dihydroxyhept-2-enedioate  (cytosol)

7. 2,4-dihydroxyhept-2-ene-1,7-dioic acid aldolase (DHEDAA), EC 4.1.2.52
   2,4-Dihydroxyhept-2-enedioate => Pyruvate + Succinic semialdehyde  (cytosol)
   Genes: WP_007065828.1

8. 2-dehydro-3-deoxy-6-phosphogalactonate aldolase (DDPGALA), EC 4.1.2.55
   2-Dehydro-3-deoxy-D-galactonate 6-phosphate <=> Glyceraldehyde 3-phosphate + Pyruvate  (cytosol)
   Genes: WP_007067034.1

9. Methylisocitrate lyase (MCITL2), EC 4.1.3.30
   Methylisocitrate <=> Pyruvate + Succinate  (cytosol)
   Genes: WP_007065571.1

10. 3-oxoacid CoA-transferase (Succinyl-CoA: 3-methylbutanoate) (OCOAT2r)
   Succinyl-CoA + 3-Methylbutanoic acid <=> Succinate + Isovaleryl-CoA  (cytosol)

11. 4-methyl-2-oxopentaoate dehydrogenase (ferredoxin) (VOR1b)
   4-Methyl-2-oxopentanoate + CoA + Ferredoxin (oxidized form 4:2) <=> CO2 + H+ + Isovaleryl-CoA + Ferredoxin (reduced form 4:2)  (cytosol)

12. 3-hydroxycinnamate hydroxylase (3HCINNMH), EC 1.14.13.127
   3-hydroxycinnamic acid + H+ + NADH + O2 => 2,3-dihydroxicinnamic acid + H2O + NAD+  (cytosol)
   Genes: WP_007067138.1

13. 2,3-dihydroxycinnamate 1,2-dioxygenase (DHCINDO), EC 1.13.11.16
   2,3-dihydroxicinnamic acid + O2 => H+ + 2-hydroxy-6-ketononatrienedioate  (cytosol)

14. 2-hydroxy-6-ketononotrienedioate hydrolase (HKNTDH), EC 3.7.1.14
   H2O + 2-hydroxy-6-ketononatrienedioate => Fumarate + H+ + 2-Oxopent-4-enoate  (cytosol)
   Genes: WP_007067472.1

15. 2-oxopent-4-enoate hydratase (OP4ENH), EC 4.2.1.80
   H2O + 2-Oxopent-4-enoate => 4-Hydroxy-2-oxopentanoate  (cytosol)
   Genes: WP_007067802.1

16. Arabinose-5-phosphate isomerase (A5PISO), EC 5.3.1.13
   D-Ribulose 5-phosphate <=> D-Arabinose 5-phosphate  (cytosol)
   Genes: WP_007067316.1

17. Acetate-CoA ligase (ADP-forming) (ACCOAL), EC 6.2.1.13
   ATP + CoA + Propionate (n-C3:0) => ADP + Phosphate + Propanoyl-CoA  (cytosol)
   Genes: WP_007068159.1

18. 2-methylcitrate synthase (MCITS), EC 2.3.3.5
   H2O + Oxaloacetate + Propanoyl-CoA => 2-Methylcitrate + CoA + H+  (cytosol)

19. 2-methylcitrate dehydratase (MCITD), EC 4.2.1.79
   2-Methylcitrate => Cis-2-Methylaconitate + H2O  (cytosol)

20. 2-methylisocitrate dehydratase (MICITDr), EC 4.2.1.99
   Cis-2-Methylaconitate + H2O <=> Methylisocitrate  (cytosol)
   Genes: WP_007067037.1 or WP_007067244.1

21. N-Acetylneuraminate lyase (ACNML), EC 4.1.3.3
   N-Acetylneuraminate => N-Acetyl-D-mannosamine + Pyruvate  (cytosol)

22. Alcohol dehydrogenase (methanol) (ALCD1), EC 1.1.1.244
   Methanol + NAD+ <=> Formaldehyde + H+ + NADH  (cytosol)
   Genes: WP_081448319.1

23. Alcohol dehydrogenase (glycerol) (ALCD19), EC 1.1.1.72
   D-Glyceraldehyde + H+ + NADH <=> Glycerol + NAD+  (cytosol)
   Genes: WP_081448319.1

24. Glycerol kinase (GLYK), EC 2.7.1.30
   ATP + Glycerol => ADP + Glycerol 3-phosphate + H+  (cytosol)
   Genes: WP_007065649.1

25. Glycerol-3-phosphate dehydrogenase (NADP) (G3PD2), EC 1.1.1.94
   Glycerol 3-phosphate + NADP+ <=> Dihydroxyacetone phosphate + H+ + NADPH  (cytosol)
   Genes: WP_007067945.1

26. Alcohol dehydrogenase (butanol) (ALCD4), EC 1.1.1, 1.1.1.-
   NAD+ + Butanol <=> Butanal + H+ + NADH  (cytosol)
   Genes: WP_081448319.1

27. L-fucose isomerase (ARABDI), EC 5.3.1.3
   D Arabinose <=> D-Ribulose  (cytosol)
   Genes: WP_007066923.1

28. 3,5-cyclic-nucleotide phosphodiesterase (CDGUNPD)
   H2O + Cyclic diguanosine monophosphate => H+ + 5-Phosphoguanylyl(3->5)guanosine  (cytosol)
   Genes: WP_007066438.1 or WP_007066690.1 or WP_007068059.1 or WP_081448407.1

29. Formyl-CoA Transferase (FORCT), EC 2.8.3.16
   Formyl-CoA + Oxalate <=> Formate + Oxalyl-CoA  (cytosol)
   Genes: WP_007067041.1 or WP_040489839.1

30. Galactarate dehydratase (GALCTD), EC 4.2.1.42
   D-Galactarate => 5-Dehydro-4-deoxy-D-glucarate + H2O  (cytosol)
   Genes: WP_007067991.1

31. 5-dehydro-4-deoxyglucarate aldolase (GLCRAL), EC 4.1.2.20
   5-Dehydro-4-deoxy-D-glucarate => 2-Hydroxy-3-oxopropanoate + Pyruvate  (cytosol)
   Genes: WP_007065828.1

32. Hydroxypyruvate isomerase (HPYRI), EC 5.3.1.22
   Hydroxypyruvate <=> 2-Hydroxy-3-oxopropanoate  (cytosol)
   Genes: WP_040489769.1

33. Galactonate dehydratase (GALCTND), EC 4.2.1.6
   D-Galactonate => 2-Dehydro-3-deoxy-D-galactonate + H2O  (cytosol)
   Genes: WP_007067034.1 or WP_007067816.1 or WP_007068610.1

34. 2-dehydro-3-deoxygalactonokinase (DDGALK), EC 2.7.1.58
   2-Dehydro-3-deoxy-D-galactonate + ATP => 2-Dehydro-3-deoxy-D-galactonate 6-phosphate + ADP + H+  (cytosol)
   Genes: WP_050765136.1

35. Aldose-1-epimerase (GALM2pp), EC 5.1.3.3
   Beta D-Galactose => D-Galactose  (periplasm)
   Genes: WP_007066274.1

36. Glucuronate isomerase (D-glucuronate) (GUI1), EC 5.3.1.12
   D-Glucuronate <=> D-Fructuronate  (cytosol)

37. Mannonate oxidoreductase (MANAO), EC 1.1.1.57
   D-Mannonate + NAD+ <=> D-Fructuronate + H+ + NADH  (cytosol)
   Genes: WP_007068155.1

38. Hydroxypyruvate reductase (NADH) (HPYRRx), EC 1.1.1.81
   H+ + Hydroxypyruvate + NADH => (R)-Glycerate + NAD+  (cytosol)
   Genes: WP_007065329.1 or WP_007065731.1 or WP_007066824.1 or WP_007067990.1

39. Hydroxypyruvate reductase (NADPH) (HPYRRy), EC 1.1.1.81
   H+ + Hydroxypyruvate + NADPH => (R)-Glycerate + NADP+  (cytosol)
   Genes: WP_007065329.1

40. Ketoinositol reductase (INOSR)
   Myo-Inositol + NADP+ <=> H+ + NADPH + 2-Inosose  (cytosol)
   Genes: WP_007067556.1

41. Malate decarboxylating oxidoreductase (decarboxylating) (MALDDH), EC 1.1.1.83
   D-Malate + NAD+ => CO2 + NADH + Pyruvate  (cytosol)
   Genes: WP_007067986.1

42. Methylmalonyl-CoA mutase (MMM)
   Succinyl-CoA => (S)-Methylmalonyl-CoA  (cytosol)
   Genes: WP_007065323.1

43. Methylmalonyl-CoA decarboxylase (MMCD), EC 4.1.1.9
   H+ + (S)-Methylmalonyl-CoA => CO2 + Propanoyl-CoA  (cytosol)

44. Methylmalonyl-CoA epimerase (MME), EC 5.1.99.1
   (R)-Methylmalonyl-CoA <=> (S)-Methylmalonyl-CoA  (cytosol)
   Genes: WP_007065980.1

45. Methylmalonyl-CoA mutase (MMM2), EC 5.4.99.2
   Succinyl-CoA => (R)-Methylmalonyl-CoA  (cytosol)
   Genes: WP_007065323.1

46. D-mannonate hydrolyase (MNNH), EC 4.2.1.8
   D-Mannonate => 2-Dehydro-3-deoxy-D-gluconate + H2O  (cytosol)

47. 2-dehydro-3-deoxygluconokinase (DDGLK), EC 2.7.1.45
   2-Dehydro-3-deoxy-D-gluconate + ATP => 2-Dehydro-3-deoxy-D-gluconate 6-phosphate + ADP + H+  (cytosol)
   Genes: WP_007067622.1

48. Phenylacetate-CoA ligase (PACCOAL), EC 6.2.1.30
   ATP + CoA + Phenylacetic acid => AMP + Phenylacetyl-CoA + Diphosphate  (cytosol)
   Genes: WP_007068027.1

49. Ring 1,2-phenylacetyl-CoA epoxidase (NADPH) (PACCOAE)
   H+ + NADPH + O2 + Phenylacetyl-CoA => H2O + NADP+ + Ring 1,2-epoxyphenylacetyl-CoA  (cytosol)

50. Ring 1,2-epoxyphenylacetyl-CoA isomerase (oxepin-CoA forming) (REPHACCOAI)
   Ring 1,2-epoxyphenylacetyl-CoA <=> 2-oxepin-2(3H)-ylideneacetyl-CoA  (cytosol)
   Genes: WP_007068880.1

51. Oxepin-CoA hydrolase/ 3-oxo-5,6-dehydrosuberyl-CoA semialdehyde dehydrogenase (NADP+) (OXCOAHDH)
   2-oxepin-2(3H)-ylideneacetyl-CoA + 2 H2O + NADP+ => 3-oxo-5,6-dehydrosuberyl-CoA + 2 H+ + NADPH  (cytosol)
   Genes: WP_007066221.1

52. 3-oxo-5,6-dehydrosuberyl-CoA thiolase (OXDHCOAT), EC 2.3.1.223
   3-oxo-5,6-dehydrosuberyl-CoA + CoA => 2,3-dehydroadipyl-CoA + Acetyl-CoA  (cytosol)
   Genes: WP_007067590.1 and WP_007068880.1

53. 2,3-dehydroadipyl-CoA hydratase (DHACOAH), EC 4.2.1.17
   2,3-dehydroadipyl-CoA + H2O <=> (3S)-3-Hydroxyadipyl-CoA  (cytosol)
   Genes: WP_007067589.1

54. 3-hydroxyadipyl-CoA dehydrogenase (NAD+) (HADPCOADH3), EC 1.1.1.35
   (3S)-3-Hydroxyadipyl-CoA + NAD+ <=> H+ + NADH + 3-Oxoadipyl-CoA  (cytosol)

55. Phosphoglycolate phosphatase (PGLYCP), EC 3.1.3.18
   2-Phosphoglycolate + H2O => Glycolate + Phosphate  (cytosol)
   Genes: WP_007066941.1

56. Glycolate oxidase (GLYCTO2)
   Glycolate + Ubiquinone-8 => Glyoxylate + Ubiquinol-8  (cytosol)
   Genes: (WP_007068084.1 and WP_007068086.1) or (WP_007068083.1 and WP_007068084.1 and WP_007068086.1)

57. Glycolate oxidase (GLYCTO3)
   Glycolate + Menaquinone 8 => Glyoxylate + Menaquinol 8  (cytosol)
   Genes: (WP_007068084.1 and WP_007068086.1) or (WP_007068083.1 and WP_007068084.1 and WP_007068086.1)

58. Glycolate oxidase (GLYCTO4)
   2-Demethylmenaquinone 8 + Glycolate => 2-Demethylmenaquinol 8 + Glyoxylate  (cytosol)
   Genes: (WP_007068084.1 and WP_007068086.1) or (WP_007068083.1 and WP_007068084.1 and WP_007068086.1)

59. Phosphoglucomutase (PGMT), EC 5.4.2.5
   D-Glucose 1-phosphate <=> D-Glucose 6-phosphate  (cytosol)
   Genes: WP_007065529.1 or WP_007066349.1 or WP_007067777.1 or WP_007068187.1

60. Alpha,alpha-trehalose-phosphate synthase (UDP-forming) (TRE6PS), EC 2.4.1.15
   D-Glucose 6-phosphate + UDPglucose => H+ + Alpha,alpha'-Trehalose 6-phosphate + UDP  (cytosol)
   Genes: WP_007067903.1

61. Trehalose-6-phosphate hydrolase (TRE6PH), EC 3.2.1.93
   H2O + Alpha,alpha'-Trehalose 6-phosphate => D-Glucose 6-phosphate + D-Glucose  (cytosol)
   Genes: WP_040489632.1

62. Xylose isomerase (XYLI2), EC 5.3.1.5
   D-Glucose <=> D-Fructose  (cytosol)
   Genes: WP_007067584.1

63. Hexokinase (D-fructose:ATP) (HEX7), EC 2.7.1.4
   ATP + D-Fructose => ADP + D-Fructose 6-phosphate + H+  (cytosol)
   Genes: WP_007066185.1 or WP_040489095.1

64. Mannose-6-phosphate isomerase (MAN6PI), EC 5.3.1.8
   D-Mannose 6-phosphate <=> D-Fructose 6-phosphate  (cytosol)
   Genes: WP_007067543.1 or WP_040490090.1

65. Sorbitol-6-phosphate dehydrogenase (SBTPD), EC 1.1.1.140
   NAD+ + D-Sorbitol 6-phosphate <=> D-Fructose 6-phosphate + H+ + NADH  (cytosol)
   Genes: WP_007067534.1

66. Trehalose-phosphatase (TRE6PP), EC 3.1.3.12
   H2O + Alpha,alpha'-Trehalose 6-phosphate => Phosphate + Trehalose  (cytosol)
   Genes: WP_007067904.1

67. Maltose trehalose isomerase (MTI), EC 5.4.99.16
   Trehalose <=> Maltose  (cytosol)
   Genes: WP_007067130.1

68. Amylomaltase (maltotriose) (AMALT1), EC 2.4.1.25
   Maltose + Maltotriose => D-Glucose + Maltotetraose  (cytosol)
   Genes: WP_007065897.1

69. Amylomaltase (maltotetraose) (AMALT2), EC 2.4.1.25
   Maltose + Maltotetraose => D-Glucose + Maltopentaose  (cytosol)
   Genes: WP_007065897.1

70. Amylomaltase (maltopentaose) (AMALT3), EC 2.4.1.25
   Maltose + Maltopentaose => D-Glucose + Maltohexaose  (cytosol)
   Genes: WP_007065897.1

71. Amylomaltase (maltohexaose) (AMALT4), EC 2.4.1.25
   Maltose + Maltohexaose => D-Glucose + Maltoheptaose  (cytosol)
   Genes: WP_007065897.1

72. Maltodextrin glucosidase (maltoheptaose) (MLTG5), EC 3.2.1.20
   H2O + Maltoheptaose => D-Glucose + Maltohexaose  (cytosol)
   Genes: WP_007068067.1

73. Maltodextrin glucosidase (maltohexaose) (MLTG4), EC 3.2.1.20
   H2O + Maltohexaose => D-Glucose + Maltopentaose  (cytosol)
   Genes: WP_007068067.1

74. Maltodextrin glucosidase (maltopentaose) (MLTG3), EC 3.2.1.74
   H2O + Maltopentaose => D-Glucose + Maltotetraose  (cytosol)
   Genes: WP_007068067.1

75. Maltodextrin glucosidase (maltotetraose) (MLTG2)
   H2O + Maltotetraose => D-Glucose + Maltotriose  (cytosol)
   Genes: WP_007068067.1

76. Maltodextrin glucosidase (maltotriose) (MLTG1), EC 3.2.1.20
   H2O + Maltotriose => D-Glucose + Maltose  (cytosol)
   Genes: WP_007068067.1

77. Maltooligosyltrehalose synthase (maltotetraose) (MOTS1)
   Maltotetraose => Maltosyltrehalose  (cytosol)
   Genes: WP_007065898.1

78. Maltooligosyltrehalose trehalohydrolase (maltosyltrehalose) (MOTH1)
   H2O + Maltosyltrehalose => Maltose + Trehalose  (cytosol)
   Genes: WP_007065896.1

79. Maltooligosyltrehalose synthase (maltopentaose) (MOTS2)
   Maltopentaose => Maltotriosyltrehalose  (cytosol)
   Genes: WP_007065898.1

80. Maltooligosyltrehalose trehalohydrolase (maltotriosyltrehalose) (MOTH2)
   H2O + Maltotriosyltrehalose => Maltotriose + Trehalose  (cytosol)
   Genes: WP_007065896.1

81. Maltooligosyltrehalose synthase (maltohexaose) (MOTS3)
   Maltohexaose => Maltotetraosyltrehalose  (cytosol)
   Genes: WP_007065898.1

82. Maltooligosyltrehalose trehalohydrolase (maltotetraosyltrehalose) (MOTH3)
   H2O + Maltotetraosyltrehalose => Maltotetraose + Trehalose  (cytosol)
   Genes: WP_007065896.1

83. Maltooligosyltrehalose synthase (maltoheptaose) (MOTS4)
   Maltoheptaose => Maltopentaosyltrehalose  (cytosol)
   Genes: WP_007065898.1

84. Maltooligosyltrehalose trehalohydrolase (maltopentaosyltrehalose) (MOTH4)
   H2O + Maltopentaosyltrehalose => Maltopentaose + Trehalose  (cytosol)
   Genes: WP_007065896.1

85. Phosphomannomutase (PMANM), EC 5.4.2.8
   D-Mannose 1-phosphate <=> D-Mannose 6-phosphate  (cytosol)
   Genes: WP_007067543.1

86. Mannose 6-phosphate phosphatase (MN6PP)
   H2O + D-Mannose 6-phosphate => D-Mannose + Phosphate  (cytosol)
   Genes: WP_007068142.1

87. Hexokinase (D-mannose:ATP) (HEX4), EC 2.7.1.7
   ATP + D-Mannose => ADP + H+ + D-Mannose 6-phosphate  (cytosol)

88. Phosphopentomutase (PPM), EC 5.4.2, 5.4.2.2, 5.4.2.7
   Alpha-D-Ribose 1-phosphate <=> Alpha-D-Ribose 5-phosphate  (cytosol)
   Genes: WP_007068187.1 or WP_007068291.1 or WP_040489716.1

89. Phosphopentomutase 2 (deoxyribose) (PPM2), EC 5.4.2.7
   2-Deoxy-D-ribose 1-phosphate <=> 2-Deoxy-D-ribose 5-phosphate  (cytosol)
   Genes: WP_040489716.1

90. Deoxyribose-phosphate aldolase (DRPA), EC 4.1.2.4
   2-Deoxy-D-ribose 5-phosphate => Acetaldehyde + Glyceraldehyde 3-phosphate  (cytosol)

91. Aldehyde dehydrogenase (acetaldehyde, NAD) (ALDD2x), EC 1.2.1.5
   Acetaldehyde + H2O + NAD+ => Acetate + 2 H+ + NADH  (cytosol)
   Genes: WP_007067026.1

92. Ribokinase (RBK), EC 2.7.1.15
   ATP + D-Ribose => ADP + H+ + Alpha-D-Ribose 5-phosphate  (cytosol)
   Genes: WP_007066577.1

93. Sucrose hydrolyzing enzyme (SUCR), EC 3.2.1.48
   H2O + Sucrose => D-Fructose + D-Glucose  (cytosol)
   Genes: WP_007068067.1

94. UDPglucose 4-epimerase (UDPG4E), EC 5.1.3.2
   UDPglucose <=> UDPgalactose  (cytosol)
   Genes: WP_007065427.1 or WP_007067697.1 or WP_007067822.1 or WP_007068001.1 or WP_081448291.1

95. Xylose isomerase (XYLI1), EC 5.3.1.5
   D-Xylose <=> D-Xylulose  (cytosol)
   Genes: WP_007067584.1

96. Xylulokinase (XYLK), EC 2.7.1.17
   ATP + D-Xylulose => ADP + H+ + D-Xylulose 5-phosphate  (cytosol)
   Genes: WP_007065527.1 or WP_040489777.1

97. Gamma-glutamyl-gamma aminobutyric acid dehydrogenase (GGGABADr), EC 1.2.1.-
   Gamma-glutamyl-gamma-butyraldehyde + H2O + NADP+ <=> Gamma-glutamyl-gamma aminobutyric acid + 2 H+ + NADPH  (cytosol)

98. Gamma-glutamyl-gamma-aminobutyric acid hydrolase (GGGABAH), EC 3.5.1.94
   Gamma-glutamyl-gamma aminobutyric acid + H2O => 4-Aminobutanoate + L-Glutamate  (cytosol)
   Genes: WP_007067910.1

99. Gamma glutamyl putrescine synthase (GGPTRCS), EC 6.3.1.11
   ATP + L-Glutamate + Putrescine => ADP + Gamma-glutamyl-putrescine + H+ + Phosphate  (cytosol)
   Genes: WP_007065421.1

100. Gamma glutamyl putrescine oxidase (GGPTRCO)
   Gamma-glutamyl-putrescine + H2O + O2 => Gamma-glutamyl-gamma-butyraldehyde + Hydrogen peroxide + Ammonium  (cytosol)
   Genes: WP_007065420.1

Genes: WP_007065329.1, WP_007067138.1, WP_007067072.1, WP_007067316.1, WP_007068159.1, WP_081448319.1, WP_007067026.1, WP_007065897.1, WP_007066923.1, WP_007066438.1, WP_007066690.1, WP_007068059.1, WP_081448407.1, WP_050765136.1, WP_007067622.1, WP_007067034.1, WP_007067589.1, WP_007065828.1, WP_007067041.1, WP_040489839.1, WP_007067945.1, WP_007067991.1, WP_007067816.1, WP_007068610.1, WP_007066274.1, WP_007067910.1, WP_007065420.1, WP_007065421.1, WP_007068084.1, WP_007068086.1, WP_007068083.1, WP_007065649.1, WP_007066185.1, WP_040489095.1, WP_007067472.1, WP_040489769.1, WP_007065731.1, WP_007066824.1, WP_007067990.1, WP_007067556.1, WP_007067986.1, WP_007067543.1, WP_040490090.1, WP_007068155.1, WP_007065571.1, WP_007067037.1, WP_007067244.1, WP_007068067.1, WP_007065980.1, WP_007065323.1, WP_007068142.1, WP_007065896.1, WP_007065898.1, WP_007067130.1, WP_007067802.1, WP_007066221.1, WP_007067590.1, WP_007068880.1, WP_007068027.1, WP_007066941.1, WP_007065529.1, WP_007066349.1, WP_007067777.1, WP_007068187.1, WP_007068291.1, WP_040489716.1, WP_007066577.1, WP_007067534.1, WP_040489632.1, WP_007067904.1, WP_007067903.1, WP_007065427.1, WP_007067697.1, WP_007067822.1, WP_007068001.1, WP_081448291.1, WP_007067584.1, WP_007065527.1, WP_040489777.1